Nicotinate and nicotinamide metabolism in Listeria monocytogenes serotype 4b str. F2365
Subsystem of 265669.9 (emmamglass/PATHGENN), a genome-scale metabolic model of Listeria monocytogenes serotype 4b str. F2365. It holds 17 reactions and 22 genes.
The model file names no subsystems; reactions are grouped by the subsystem or pathway that their identifiers have in BiGG, VMH, KEGG or MetaCyc, so a group may be only a fragment of its pathway.
Identifiers like acra:BSY15_422 are KEGG genes, often of other species, which seem to stand in for this genome's matching genes.

reaction | equation | compartment | EC | gene rule | PMID
NAD diphosphatase | H2O + NAD → AMP + 2 H+ + Nicotinamide ribonucleotide | cytosol | 3.6.1.22, 3.6.1.9 | acra:BSY15_422 | -
Nicotinamide ribonucleotide phosphohydrolase | Nicotinamide ribonucleotide + H2O ⇌ N-Ribosylnicotinamide + Phosphate | cytosol | 3.1.3.5 | pdh:B9T62_01610 or lmf:LMOf2365_0148 or bck:BCO26_2186 | -
ATP:N-ribosylnicotinamide 5'-phosphotransferase | ATP + N-Ribosylnicotinamide ⇌ ADP + H+ + Nicotinamide ribonucleotide | cytosol | 2.7.1.22 | smf:Smon_0517 | -
Nicotinamide-D-ribonucleotide amidohydrolase | H2O + Nicotinamide ribonucleotide ⇌ NH3 + Nicotinate ribonucleotide | cytosol | 3.5.1.42 | lmf:LMOf2365_1416 | -
Nicotinate D-ribonucleotide phosphohydrolase | Nicotinate ribonucleotide + H2O → Nicotinate D-ribonucleoside + Phosphate | cytosol | 3.1.3.5 | pdh:B9T62_01610 or lmf:LMOf2365_0148 or bck:BCO26_2186 | -
Nicotinate D-ribonucleoside:orthophosphate ribosyltransferase | Nicotinate D-ribonucleoside + Phosphate ⇌ H+ + Niacin + Ribose 1-phosphate | cytosol | 2.4.2.1 | lmo:lmo1856 or lmf:LMOf2365_1983 | -
Nicotinamidase | H2O + Nicotinamide ⇌ NH3 + Niacin | cytosol | 3.5.1.19, 3.5.1.4 | lmf:LMOf2365_2544 | -
Nicotinate Phosphoribosyltransferase | PPi + Nicotinate ribonucleotide ⇌ PRPP + Niacin | cytosol | 2.4.2.11 | lmf:LMOf2365_1106 or aaxa:NCTC10138_01451 | -
N-Ribosylnicotinamide:orthophosphate ribosyltransferase | Phosphate + N-Ribosylnicotinamide ⇌ Nicotinamide + H+ + Ribose 1-phosphate | cytosol | 2.4.2.1 | lmo:lmo1856 or lmf:LMOf2365_1983 | -
Deamino-NAD+ nucleotidohydrolase | Deamido-NAD + H2O ⇌ AMP + 2 H+ + Nicotinate ribonucleotide | cytosol | 3.6.1.22, 3.6.1.9 | acra:BSY15_422 | -
Atp:Nicotinamide-Nucleotide Adenylyltransferase, Nucleus | ATP + Nicotinate ribonucleotide → PPi + Deamido-NAD | cytosol | 2.7.7.1, 2.7.7.18 | lmf:LMOf2365_1507 or mul:MUL_3692 or smf:Smon_0517 or lbw:C3V36_10360 | -
Nad(+) Synthetase | ATP + NH3 + Deamido-NAD → NAD + PPi + AMP + 2 H+ | cytosol | 6.3.1.5, 6.3.5.1 | lmn:LM5578_1176 or ble:BleG1_2142 | -
Atp:Nicotinamide-Nucleotide Adenylyltransferase, Nucleus | ATP + Nicotinamide ribonucleotide ⇌ NAD + PPi | cytosol | 2.7.7.1, 2.7.7.18 | lmf:LMOf2365_1507 or mul:MUL_3692 or smf:Smon_0517 or lbw:C3V36_10360 | -
2,5-Dihydroxypyridine:Oxygen 5,6-Oxidoreductase | 2,5-Dihydroxypyridine + O2 → N-Formyl maleamic acid + H+ | cytosol | 1.13.11.9 | has:Halsa_0295 | -
L-Aspartate Oxidase | O2 + L-Aspartate → H2O2 + Iminoaspartate | cytosol | 1.4.3.16 | lmf:LMOf2365_2048 | -
Quinolinate Synthase | Iminoaspartate + Glycerone-phosphate → Quinolinate + 2 H2O + Phosphate + H+ | cytosol | 2.5.1.72 | lmf:LMOf2365_2050 or saga:M5M_19155 | -
Rxnbwi-19.X | ATP + NAD ⇌ NADP + ADP + H+ | cytosol | 2.7.1.23 | lmo:lmo1586 or lmf:LMOf2365_0988 | -